Metabolic pathways - Saprolegnia parasitica (part 4 of 8)
KEGG pathway spar01100
Organism: Saprolegnia parasitica (Eukaryotes > Protists > Stramenopiles > Oomycetes)
Projected from a reference pathway through KEGG orthologs, so not all of it need apply to this organism.

[Pimeloyl-ACP biosynthesis, BioC-BioH pathway, malonyl-ACP => pimeloyl-ACP (module M00572, partly present)]
Step 6: Glutaryl-[acp] methyl ester <=> 3-Ketopimeloyl-[acp] methyl ester. Glutaryl-[acp] methyl ester + Malonyl-[acyl-carrier protein] <=> 3-Ketopimeloyl-[acp] methyl ester + CO2 + Acyl-carrier protein (R10119, EC 2.3.1.179). Catalysed by 3-oxoacyl-[acyl-carrier-protein] synthase II: SPRG_14783.
Step 7: 3-Ketopimeloyl-[acp] methyl ester <=> 3-Hydroxypimeloyl-[acp] methyl ester. 3-Ketopimeloyl-[acp] methyl ester + NADPH + H+ <=> 3-Hydroxypimeloyl-[acp] methyl ester + NADP+ (R10120, EC 1.1.1.100). Catalysed by 3-oxoacyl-[acyl-carrier protein] reductase: SPRG_06743.
Step 8: 3-Hydroxypimeloyl-[acp] methyl ester <=> Enoylpimeloyl-[acp] methyl ester. Reaction R10121. No gene is listed for this step.
Step 9: Enoylpimeloyl-[acp] methyl ester <=> Pimeloyl-[acyl-carrier protein] methyl ester. Enoylpimeloyl-[acp] methyl ester + NADPH + H+ <=> Pimeloyl-[acyl-carrier protein] methyl ester + NADP+ (R10122, EC 1.3.1.10). Catalysed by enoyl-[acyl-carrier protein] reductase I: SPRG_20215.
Step 10: Pimeloyl-[acyl-carrier protein] methyl ester <=> Pimeloyl-[acyl-carrier protein]. Reaction R09725. No gene is listed for this step.

[Tetrahydrobiopterin biosynthesis, GTP => BH4 (module M00842, partly present)]
Step 1: GTP <=> Formamidopyrimidine nucleoside triphosphate. Reaction R00428 (SPRG_07033), as in step 1 of module M00841.
Step 2: Formamidopyrimidine nucleoside triphosphate <=> 2,5-Diaminopyrimidine nucleoside triphosphate. Reaction R05046 (SPRG_07033), as in step 2 of module M00841.
Step 3: 2,5-Diaminopyrimidine nucleoside triphosphate <=> 2,5-Diamino-6-(5'-triphosphoryl-3',4'-trihydroxy-2'-oxopentyl)-amino-4-oxopyrimidine. Reaction R05048 (SPRG_07033), as in step 3 of module M00841.
Step 4: 2,5-Diamino-6-(5'-triphosphoryl-3',4'-trihydroxy-2'-oxopentyl)-amino-4-oxopyrimidine <=> 7,8-Dihydroneopterin 3'-triphosphate. Reaction R04639 (SPRG_07033), as in step 4 of module M00841.
Step 5: 7,8-Dihydroneopterin 3'-triphosphate <=> 6-Pyruvoyltetrahydropterin. 7,8-Dihydroneopterin 3'-triphosphate <=> 6-Pyruvoyltetrahydropterin + Triphosphate (R04286, EC 4.2.3.12). Catalysed by dihydroneopterin triphosphate aldolase (PTPS-III) / 6-pyruvoyltetrahydropterin synthase: SPRG_04534.
Step 6: 6-Pyruvoyltetrahydropterin <=> Tetrahydrobiopterin. Tetrahydrobiopterin + 2 NADP+ <=> 6-Pyruvoyltetrahydropterin + 2 NADPH + 2 H+ (R08208, EC 1.1.1.153). Catalysed by sepiapterin reductase: SPRG_08273.

[Pyrimidine deoxyribonucleotide biosynthesis, UDP => dTTP (module M00938, partly present)]
Step 1: UDP <=> dUDP. Reaction R02018 (SPRG_04116), as in step 7 of module M00053.
Step 2: dUDP <=> dUTP. Reaction R02331 (SPRG_06067, SPRG_09650, SPRG_10594, SPRG_10868, SPRG_17656, SPRG_19900), as in step 8 of module M00053.
Step 3: dUTP <=> dUMP. dUTP + H2O <=> dUMP + Diphosphate (R02100, EC 3.6.1.23). Catalysed by dUTP diphosphatase: SPRG_01422.
Step 4: dUMP <=> dTMP. dUMP + 5,10-Methylenetetrahydrofolate <=> Dihydrofolate + dTMP (R02101, EC 2.1.1.45). Catalysed by dihydrofolate reductase / thymidylate synthase: SPRG_06761.
Step 5: dTMP <=> dTDP. ATP + dTMP <=> ADP + dTDP (R02094, EC 2.7.4.9). Catalysed by dTMP kinase: SPRG_08050.
Step 6: dTDP <=> dTTP. ATP + dTDP <=> ADP + dTTP (R02093, EC 2.7.4.6). Catalysed by nucleoside-diphosphate kinase: SPRG_06067, SPRG_09650, SPRG_10594, SPRG_10868, SPRG_17656; adenylate/nucleoside-diphosphate kinase: SPRG_19900.

[Tryptophan biosynthesis, chorismate => tryptophan (module M00023, partly present)]
Step 1: Chorismate <=> Anthranilate. Chorismate + Ammonia <=> Anthranilate + Pyruvate + H2O (R00985, EC 4.1.3.27). Catalysed by anthranilate synthase component I: SPRG_06062; anthranilate synthase / indole-3-glycerol phosphate synthase / phosphoribosylanthranilate isomerase: SPRG_00497. Alternatively: Chorismate + L-Glutamine <=> Anthranilate + Pyruvate + L-Glutamate (R00986, EC 4.1.3.27). Catalysed by anthranilate synthase component I: SPRG_06062; anthranilate synthase / indole-3-glycerol phosphate synthase / phosphoribosylanthranilate isomerase: SPRG_00497.
Step 2: Anthranilate <=> N-(5-Phospho-D-ribosyl)anthranilate. N-(5-Phospho-D-ribosyl)anthranilate + Diphosphate <=> Anthranilate + 5-Phospho-alpha-D-ribose 1-diphosphate (R01073, EC 2.4.2.18). Catalysed by anthranilate phosphoribosyltransferase: SPRG_08603.
Step 3: N-(5-Phospho-D-ribosyl)anthranilate <=> 1-(2-Carboxyphenylamino)-1-deoxy-D-ribulose 5-phosphate (R03509, EC 5.3.1.24). Catalysed by anthranilate synthase / indole-3-glycerol phosphate synthase / phosphoribosylanthranilate isomerase: SPRG_00497.
Step 4: 1-(2-Carboxyphenylamino)-1-deoxy-D-ribulose 5-phosphate <=> Indoleglycerol phosphate. 1-(2-Carboxyphenylamino)-1-deoxy-D-ribulose 5-phosphate <=> Indoleglycerol phosphate + CO2 + H2O (R03508, EC 4.1.1.48). Catalysed by anthranilate synthase / indole-3-glycerol phosphate synthase / phosphoribosylanthranilate isomerase: SPRG_00497.
Step 5: Indoleglycerol phosphate <=> L-Tryptophan. Reaction R02722. No gene is listed for this step.

[Riboflavin biosynthesis, plants and bacteria, GTP => riboflavin/FMN/FAD (module M00125, partly present)]
Step 1: GTP <=> 2,5-Diamino-6-(5-phospho-D-ribosylamino)pyrimidin-4(3H)-one. GTP + 4 H2O <=> Formate + 2,5-Diamino-6-(5-phospho-D-ribosylamino)pyrimidin-4(3H)-one + 2 Orthophosphate (R00425, EC 3.5.4.25). Catalysed by 3,4-dihydroxy 2-butanone 4-phosphate synthase / GTP cyclohydrolase II: SPRG_12641, SPRG_21567.
Step 2: 2,5-Diamino-6-(5-phospho-D-ribosylamino)pyrimidin-4(3H)-one <=> 5-Amino-6-(5'-phosphoribosylamino)uracil. Reaction R03459. No gene is listed for this step.
Step 3: 5-Amino-6-(5'-phosphoribosylamino)uracil <=> 5-Amino-6-(5'-phospho-D-ribitylamino)uracil. Reaction R03458. No gene is listed for this step.
Step 4: 5-Amino-6-(5'-phospho-D-ribitylamino)uracil <=> 5-Amino-6-(1-D-ribitylamino)uracil. Reaction R07280. No gene is listed for this step.
Step 5: New starting compound: D-Ribulose 5-phosphate <=> L-3,4-Dihydroxybutan-2-one 4-phosphate. D-Ribulose 5-phosphate <=> L-3,4-Dihydroxybutan-2-one 4-phosphate + Formate (R07281, EC 4.1.99.12). Catalysed by 3,4-dihydroxy 2-butanone 4-phosphate synthase / GTP cyclohydrolase II: SPRG_12641, SPRG_21567.
Step 6: 5-Amino-6-(1-D-ribitylamino)uracil + L-3,4-Dihydroxybutan-2-one 4-phosphate <=> 6,7-Dimethyl-8-(D-ribityl)lumazine. 5-Amino-6-(1-D-ribitylamino)uracil + L-3,4-Dihydroxybutan-2-one 4-phosphate <=> 6,7-Dimethyl-8-(D-ribityl)lumazine + 2 H2O + Orthophosphate (R04457, EC 2.5.1.78). Catalysed by 6,7-dimethyl-8-ribityllumazine synthase: SPRG_05803.
Step 7: 6,7-Dimethyl-8-(D-ribityl)lumazine <=> Riboflavin. 2 6,7-Dimethyl-8-(D-ribityl)lumazine <=> Riboflavin + 5-Amino-6-(1-D-ribitylamino)uracil (R00066, EC 2.5.1.9). Catalysed by riboflavin synthase: SPRG_03855.
Step 8: Riboflavin <=> FMN. ATP + Riboflavin <=> ADP + FMN (R00549, EC 2.7.1.26). Catalysed by riboflavin kinase: SPRG_01944.
Step 9: FMN <=> FAD. Reaction R00161. No gene is listed for this step.

[Heme biosynthesis, bacteria, glutamyl-tRNA => coproporphyrin III => heme (module M00926, partly present)]
Step 1: L-Glutamyl-tRNA(Glu) <=> (S)-4-Amino-5-oxopentanoate. Reaction R04109. No gene is listed for this step.
Step 2: (S)-4-Amino-5-oxopentanoate <=> 5-Aminolevulinate. Reaction R02272. No gene is listed for this step.
Step 3: 5-Aminolevulinate <=> Porphobilinogen. Reaction R00036 (SPRG_13380), as in step 4 of module M00121.
Step 4: Porphobilinogen <=> Hydroxymethylbilane. Reaction R00084. No gene is listed for this step.
Step 5: Hydroxymethylbilane <=> Uroporphyrinogen III. Reaction R03165 (SPRG_00107), as in step 6 of module M00121.
Step 6: Uroporphyrinogen III <=> Coproporphyrinogen III. Reaction R03197 (SPRG_14821, SPRG_16671), as in step 7 of module M00121.
Step 7: Coproporphyrinogen III <=> Coproporphyrin III. Coproporphyrinogen III + 3 Oxygen <=> Coproporphyrin III + 3 Hydrogen peroxide (R04178, EC 1.3.3.15). Catalysed by protoporphyrinogen/coproporphyrinogen III oxidase: SPRG_06369.
Step 8: Coproporphyrin III <=> Fe-coproporphyrin III. Fe-coproporphyrin III + 2 H+ <=> Coproporphyrin III + Fe2+ (R11329, EC 4.99.1.9). Catalysed by protoporphyrin/coproporphyrin ferrochelatase: SPRG_03449.
Step 9: Fe-coproporphyrin III <=> Heme. Reaction R11522. No gene is listed for this step.

[Thiamine biosynthesis, pyridoxal-5P => TMP/thiamine/TPP (module M00898, partly present)]
Step 1: Glycine + NAD+ <=> ADP-5-ethyl-4-methylthiazole-2-carboxylate. NAD+ + Glycine + [Protein]-L-cysteine <=> ADP-5-ethyl-4-methylthiazole-2-carboxylate + Nicotinamide + [Protein]-dehydroalanine + 3 H2O (R10685, EC 2.4.2.60). Catalysed by cysteine-dependent adenosine diphosphate thiazole synthase: SPRG_04526.
Step 2: ADP-5-ethyl-4-methylthiazole-2-carboxylate <=> 2-(2-Carboxy-4-methylthiazol-5-yl)ethyl phosphate. Reaction R10711. No gene is listed for this step.
Step 3: New starting compound: Pyridoxal phosphate <=> 4-Amino-2-methyl-5-(phosphooxymethyl)pyrimidine. Pyridoxal phosphate + L-Histidine <=> 4-Amino-2-methyl-5-(phosphooxymethyl)pyrimidine (R10686). Catalysed by pyrimidine precursor biosynthesis enzyme: SPRG_03457.
Step 4: 4-Amino-2-methyl-5-(phosphooxymethyl)pyrimidine <=> 4-Amino-5-hydroxymethyl-2-methylpyrimidine diphosphate. ATP + 4-Amino-2-methyl-5-(phosphooxymethyl)pyrimidine <=> ADP + 4-Amino-5-hydroxymethyl-2-methylpyrimidine diphosphate (R04509, EC 2.7.4.7). Catalysed by hydroxymethylpyrimidine kinase / phosphomethylpyrimidine kinase / thiamine-phosphate diphosphorylase: SPRG_10795.
Step 5: 4-Amino-5-hydroxymethyl-2-methylpyrimidine diphosphate + 2-(2-Carboxy-4-methylthiazol-5-yl)ethyl phosphate <=> Thiamin monophosphate. 4-Amino-5-hydroxymethyl-2-methylpyrimidine diphosphate + 2-(2-Carboxy-4-methylthiazol-5-yl)ethyl phosphate <=> Thiamin monophosphate + Diphosphate + CO2 (R10712, EC 2.5.1.3). Catalysed by hydroxymethylpyrimidine kinase / phosphomethylpyrimidine kinase / thiamine-phosphate diphosphorylase: SPRG_10795.
Step 6: Thiamin monophosphate <=> Thiamine. Reaction R02135. No gene is listed for this step.
Step 7: Thiamine <=> Thiamin diphosphate. ATP + Thiamine <=> AMP + Thiamin diphosphate (R00619, EC 2.7.6.2). Catalysed by thiamine pyrophosphokinase: SPRG_11100.

[NAD biosynthesis, aspartate => quinolinate => NAD (module M00115, partly present)]
Step 1: L-Aspartate <=> Iminoaspartate. Reaction R00481 or R07410 or R07407. No gene is listed for this step.
Step 2: Iminoaspartate <=> Quinolinate. Quinolinate + 2 H2O + Orthophosphate <=> Iminoaspartate + Glycerone phosphate (R04292, EC 2.5.1.72). Catalysed by quinolinate synthase: SPRG_08405.
Step 3: Quinolinate <=> Nicotinate D-ribonucleotide. Nicotinate D-ribonucleotide + Diphosphate + CO2 <=> Quinolinate + 5-Phospho-alpha-D-ribose 1-diphosphate (R03348, EC 2.4.2.19). Catalysed by nicotinate-nucleotide pyrophosphorylase (carboxylating): SPRG_03470.
Step 4: Nicotinate D-ribonucleotide <=> Deamino-NAD+. ATP + Nicotinate D-ribonucleotide <=> Diphosphate + Deamino-NAD+ (R03005, EC 2.7.7.1, 2.7.7.18). Catalysed by nicotinamide mononucleotide adenylyltransferase: SPRG_04166.
Step 5: Deamino-NAD+ <=> NAD+. ATP + Deamino-NAD+ + L-Glutamine + H2O <=> AMP + Diphosphate + NAD+ + L-Glutamate (R00257, EC 6.3.5.1). Catalysed by NAD+ synthase (glutamine-hydrolysing): SPRG_10401.

[Pantothenate biosynthesis, valine/L-aspartate => pantothenate (module M00119, partly present)]
Step 1: L-Valine <=> 3-Methyl-2-oxobutanoic acid. Reaction R01214 (SPRG_01903), as in step 5 of module M00019.
Step 2: 3-Methyl-2-oxobutanoic acid <=> 2-Dehydropantoate. 5,10-Methylenetetrahydrofolate + 3-Methyl-2-oxobutanoic acid + H2O <=> Tetrahydrofolate + 2-Dehydropantoate (R01226, EC 2.1.2.11). Catalysed by 3-methyl-2-oxobutanoate hydroxymethyltransferase: SPRG_11294.
Step 3: 2-Dehydropantoate <=> (R)-Pantoate. Reaction R02472. No gene is listed for this step.
Step 4: New starting compound: L-Aspartate <=> beta-Alanine. L-Aspartate <=> beta-Alanine + CO2 (R00489, EC 4.1.1.15). Catalysed by glutamate decarboxylase: SPRG_00835.
Step 5: (R)-Pantoate + beta-Alanine <=> Pantothenate. ATP + (R)-Pantoate + beta-Alanine <=> AMP + Diphosphate + Pantothenate (R02473, EC 6.3.2.1). Catalysed by pantoate--beta-alanine ligase: SPRG_03148.

[Sphingosine biosynthesis (module M00099, partly present)]
Step 1: Palmitoyl-CoA <=> 3-Dehydrosphinganine. Palmitoyl-CoA + L-Serine <=> 3-Dehydrosphinganine + CoA + CO2 (R01281, EC 2.3.1.50). Catalysed by serine palmitoyltransferase: SPRG_05056, SPRG_14330.
Step 2: 3-Dehydrosphinganine <=> Sphinganine. Sphinganine + NADP+ <=> 3-Dehydrosphinganine + NADPH + H+ (R02978, EC 1.1.1.102). Catalysed by 3-dehydrosphinganine reductase: SPRG_00582, SPRG_00594, SPRG_03192.
Step 3: Sphinganine <=> Dihydroceramide. Reaction R06517. No gene is listed for this step.
Step 4: Dihydroceramide <=> N-Acylsphingosine. Dihydroceramide + 2 Ferrocytochrome b5 + Oxygen + 2 H+ <=> N-Acylsphingosine + 2 Ferricytochrome b5 + 2 H2O (R06519, EC 1.14.19.17). Catalysed by sphingolipid 4-desaturase/C4-monooxygenase: SPRG_06401, SPRG_06402.
Step 5: N-Acylsphingosine <=> Sphingosine. N-Acylsphingosine + H2O <=> Fatty acid + Sphingosine (R01494, EC 3.5.1.23). Catalysed by neutral ceramidase: SPRG_18816.

[N-glycan precursor trimming (module M00073, partly present)]
Step 1: (Glc)3 (GlcNAc)2 (Man)9 (Asn)1 <=> (Glc)2 (GlcNAc)2 (Man)9 (Asn)1. H2O + G00009 <=> beta-D-Glucose + G00171 (R05979, EC 3.2.1.106). Catalysed by mannosyl-oligosaccharide glucosidase: SPRG_06895.
Step 2: (Glc)2 (GlcNAc)2 (Man)9 (Asn)1 <=> (Glc)1 (GlcNAc)2 (Man)9 (Asn)1. H2O + G00171 <=> D-Glucose + G00010 (R05980, EC 3.2.1.207). Catalysed by mannosyl-oligosaccharide alpha-1,3-glucosidase: SPRG_14313.
Step 3: (Glc)1 (GlcNAc)2 (Man)9 (Asn)1 <=> (GlcNAc)2 (Man)9 (Asn)1. H2O + G00010 <=> D-Glucose + G00011 (R05981, EC 3.2.1.207). Catalysed by mannosyl-oligosaccharide alpha-1,3-glucosidase: SPRG_14313.
Step 4: (GlcNAc)2 (Man)9 (Asn)1 <=> (GlcNAc)2 (Man)8 (Asn)1. H2O + G00011 <=> D-Mannose + G10694 (R06722, EC 3.2.1.209). Catalysed by endoplasmic reticulum Man9GlcNAc2 1,2-alpha-mannosidase: SPRG_01621, SPRG_08812.
Step 5: (GlcNAc)2 (Man)8 (Asn)1 <=> (GlcNAc)2 (Man)5 (Asn)1. Reaction R12479. No gene is listed for this step.

[beta-Oxidation, peroxisome, VLCFA (module M00861, partly present)]
Step 1: (6Z,9Z,12Z,15Z,18Z,21Z)-Tetracosahexaenoyl-CoA => (2E,6Z,9Z,12Z,15Z,18Z,21Z)-Tetracosaheptaenoyl-CoA. (6Z,9Z,12Z,15Z,18Z,21Z)-Tetracosahexaenoyl-CoA + Oxygen <=> (2E,6Z,9Z,12Z,15Z,18Z,21Z)-Tetracosaheptaenoyl-CoA + Hydrogen peroxide (R07934, EC 1.3.3.6). Catalysed by acyl-CoA oxidase: SPRG_00638, SPRG_04262, SPRG_07958, SPRG_11585, SPRG_11586, SPRG_18833.
Step 2: (2E,6Z,9Z,12Z,15Z,18Z,21Z)-Tetracosaheptaenoyl-CoA => (3R,6Z,9Z,12Z,15Z,18Z,21Z)-3-Hydroxytetracosahexaenoyl-CoA. Reaction R07935. No gene is listed for this step.
Step 3: (3R,6Z,9Z,12Z,15Z,18Z,21Z)-3-Hydroxytetracosahexaenoyl-CoA => (6Z,9Z,12Z,15Z,18Z,21Z)-3-Oxotetracosahexaenoyl-CoA. Reaction R07936. No gene is listed for this step.
Step 4: (6Z,9Z,12Z,15Z,18Z,21Z)-3-Oxotetracosahexaenoyl-CoA => (4Z,7Z,10Z,13Z,16Z,19Z)-Docosahexaenoyl-CoA. (4Z,7Z,10Z,13Z,16Z,19Z)-Docosahexaenoyl-CoA + Acetyl-CoA <=> CoA + (6Z,9Z,12Z,15Z,18Z,21Z)-3-Oxotetracosahexaenoyl-CoA (R07937, EC 2.3.1.16). Catalysed by acetyl-CoA acyltransferase 1: SPRG_04484.
Step 5: New starting compound: (6Z,9Z,12Z,15Z,18Z)-Tetracosapentaenoyl-CoA => (2E,6Z,9Z,12Z,15Z,18Z)-Tetracosahexaenoyl-CoA. (6Z,9Z,12Z,15Z,18Z)-Tetracosapentaenoyl-CoA + Oxygen <=> (2E,6Z,9Z,12Z,15Z,18Z)-Tetracosahexaenoyl-CoA + Hydrogen peroxide (R07950, EC 1.3.3.6). Catalysed by acyl-CoA oxidase: SPRG_00638, SPRG_04262, SPRG_07958, SPRG_11585, SPRG_11586, SPRG_18833.
Step 6: (2E,6Z,9Z,12Z,15Z,18Z)-Tetracosahexaenoyl-CoA => (3R,6Z,9Z,12Z,15Z,18Z)-3-Hydroxytetracosapentaenoyl-CoA. Reaction R07951. No gene is listed for this step.
Step 7: (3R,6Z,9Z,12Z,15Z,18Z)-3-Hydroxytetracosapentaenoyl-CoA => (6Z,9Z,12Z,15Z,18Z)-3-Oxotetracosapentaenoyl-CoA. Reaction R07952. No gene is listed for this step.
Step 8: (6Z,9Z,12Z,15Z,18Z)-3-Oxotetracosapentaenoyl-CoA => (4Z,7Z,10Z,13Z,16Z)-Docosapentaenoyl-CoA. (4Z,7Z,10Z,13Z,16Z)-Docosapentaenoyl-CoA + Acetyl-CoA <=> CoA + (6Z,9Z,12Z,15Z,18Z)-3-Oxotetracosapentaenoyl-CoA (R07953, EC 2.3.1.16). Catalysed by acetyl-CoA acyltransferase 1: SPRG_04484.

[Ornithine biosynthesis, glutamate => ornithine (module M00028, partly present)]
Step 1: L-Glutamate <=> N-Acetyl-L-glutamate. Acetyl-CoA + L-Glutamate <=> CoA + N-Acetyl-L-glutamate (R00259, EC 2.3.1.1). Catalysed by glutamate N-acetyltransferase / amino-acid N-acetyltransferase: SPRG_06677; amino-acid N-acetyltransferase: SPRG_07573.
Step 2: N-Acetyl-L-glutamate <=> N-Acetyl-L-glutamate 5-phosphate. Reaction R02649. No gene is listed for this step.
Step 3: N-Acetyl-L-glutamate 5-phosphate <=> N-Acetyl-L-glutamate 5-semialdehyde. Reaction R03443. No gene is listed for this step.
Step 4: N-Acetyl-L-glutamate 5-semialdehyde <=> N-Acetylornithine. Reaction R02283. No gene is listed for this step.
Step 5: N-Acetylornithine <=> L-Ornithine. N-Acetylornithine + H2O <=> Acetate + L-Ornithine (R00669, EC 3.5.1.14, 3.5.1.16). Catalysed by acetylornithine deacetylase: SPRG_04012, SPRG_04013, SPRG_04014; aminoacylase: SPRG_01415. Alternatively: N-Acetylornithine + L-Glutamate <=> L-Ornithine + N-Acetyl-L-glutamate (R02282, EC 2.3.1.35). Catalysed by glutamate N-acetyltransferase / amino-acid N-acetyltransferase: SPRG_06677.

[Methionine degradation (module M00035, partly present)]
Step 1: L-Methionine <=> S-Adenosyl-L-methionine. Orthophosphate + Diphosphate + S-Adenosyl-L-methionine <=> ATP + L-Methionine + H2O (R00177, EC 2.5.1.6). Catalysed by S-adenosylmethionine synthetase: SPRG_03249.
Step 2: S-Adenosyl-L-methionine <=> S-Adenosyl-L-homocysteine. Reaction R04858. No gene is listed for this step.
Step 3: S-Adenosyl-L-homocysteine <=> L-Homocysteine. S-Adenosyl-L-homocysteine + H2O <=> Adenosine + L-Homocysteine (R00192, EC 3.13.2.1). Catalysed by adenosylhomocysteinase: SPRG_09635.
Step 4: L-Serine + L-Homocysteine <=> L-Cystathionine. L-Serine + L-Homocysteine <=> L-Cystathionine + H2O (R01290, EC 4.2.1.22). Catalysed by cystathionine beta-synthase: SPRG_06409, SPRG_10298.

[Guanine ribonucleotide biosynthesis, IMP => GDP,GTP (module M00050, partly present)]
Step 1: IMP <=> Xanthosine 5'-phosphate. IMP + NAD+ + H2O <=> Xanthosine 5'-phosphate + NADH + H+ (R01130, EC 1.1.1.205). Catalysed by IMP dehydrogenase: SPRG_00481.
Step 2: Xanthosine 5'-phosphate <=> GMP. Reaction R01230 or R01231. No gene is listed for this step.
Step 3: GMP <=> GDP. ATP + GMP <=> ADP + GDP (R00332, EC 2.7.4.8). Catalysed by guanylate kinase: SPRG_10507.
Step 4: GDP <=> GTP. ATP + GDP <=> ADP + GTP (R00330, EC 2.7.4.6). Catalysed by nucleoside-diphosphate kinase: SPRG_06067, SPRG_09650, SPRG_10594, SPRG_10868, SPRG_17656; adenylate/nucleoside-diphosphate kinase: SPRG_19900.

[Inositol phosphate metabolism, PI=> PIP2 => Ins(1,4,5)P3 => Ins(1,3,4,5)P4 (module M00130, partly present)]
Step 1: 1-Phosphatidyl-D-myo-inositol <=> 1-Phosphatidyl-1D-myo-inositol 4-phosphate. ATP + 1-Phosphatidyl-D-myo-inositol <=> ADP + 1-Phosphatidyl-1D-myo-inositol 4-phosphate (R03361, EC 2.7.1.67). Catalysed by phosphatidylinositol 4-kinase B: SPRG_02436, SPRG_04594, SPRG_10078, SPRG_10130, SPRG_10636, SPRG_18902, SPRG_21628, SPRG_22181.
Step 2: 1-Phosphatidyl-1D-myo-inositol 4-phosphate <=> 1-Phosphatidyl-D-myo-inositol 4,5-bisphosphate. ATP + 1-Phosphatidyl-1D-myo-inositol 4-phosphate <=> ADP + 1-Phosphatidyl-D-myo-inositol 4,5-bisphosphate (R03469, EC 2.7.1.68). Catalysed by 1-phosphatidylinositol-4-phosphate 5-kinase: SPRG_00503, SPRG_02629, SPRG_03031, SPRG_03032, SPRG_04701, SPRG_08031, SPRG_09727, SPRG_10518, SPRG_10998, SPRG_13728, SPRG_14055, SPRG_14656, SPRG_14848, SPRG_17099, SPRG_17607, SPRG_19929, SPRG_22110.
Step 3: 1-Phosphatidyl-D-myo-inositol 4,5-bisphosphate <=> D-myo-Inositol 1,4,5-trisphosphate. 1-Phosphatidyl-D-myo-inositol 4,5-bisphosphate + H2O <=> D-myo-Inositol 1,4,5-trisphosphate + 1,2-Diacyl-sn-glycerol (R03435, EC 3.1.4.11). Catalysed by phosphatidylinositol phospholipase C, delta: SPRG_04373.
Step 4: D-myo-Inositol 1,4,5-trisphosphate <=> 1D-myo-Inositol 1,3,4,5-tetrakisphosphate. Reaction R03433. No gene is listed for this step.

[Histidine degradation, histidine => N-formiminoglutamate => glutamate (module M00045, partly present)]
Step 1: L-Histidine <=> Urocanate. L-Histidine <=> Urocanate + Ammonia (R01168, EC 4.3.1.3). Catalysed by histidine ammonia-lyase: SPRG_11730.
Step 2: Urocanate <=> 4-Imidazolone-5-propanoate. 4-Imidazolone-5-propanoate <=> Urocanate + H2O (R02914, EC 4.2.1.49). Catalysed by urocanate hydratase: SPRG_04491.
Step 3: 4-Imidazolone-5-propanoate <=> N-Formimino-L-glutamate. 4-Imidazolone-5-propanoate + H2O <=> N-Formimino-L-glutamate (R02288, EC 3.5.2.7). Catalysed by imidazolonepropionase: SPRG_20366.
Step 4: N-Formimino-L-glutamate <=> N-Formyl-L-glutamate. Reaction R02286. No gene is listed for this step.
Step 5: N-Formyl-L-glutamate <=> L-Glutamate. Reaction R00525. No gene is listed for this step.

[Triacylglycerol biosynthesis (module M00089, partly present)]
Step 1: sn-Glycerol 3-phosphate <=> 1-Acyl-sn-glycerol 3-phosphate. sn-Glycerol 3-phosphate + Acyl-CoA <=> 1-Acyl-sn-glycerol 3-phosphate + CoA (R00851, EC 2.3.1.15). Catalysed by glycerol-3-phosphate O-acyltransferase / dihydroxyacetone phosphate acyltransferase: SPRG_00118, SPRG_15869, SPRG_17798.
Step 2: 1-Acyl-sn-glycerol 3-phosphate <=> Phosphatidate. Phosphatidate + CoA <=> 1-Acyl-sn-glycerol 3-phosphate + Acyl-CoA (R02241, EC 2.3.1.51). Catalysed by lysocardiolipin and lysophospholipid acyltransferase: SPRG_00156, SPRG_02994, SPRG_04915, SPRG_16315, SPRG_19232; lysophospholipid acyltransferase: SPRG_13936, SPRG_13937, SPRG_14300, SPRG_15181; TAG lipase / steryl ester hydrolase / phospholipase A2 / LPA acyltransferase: SPRG_10696.
Step 3: Phosphatidate <=> 1,2-Diacyl-sn-glycerol. Phosphatidate + H2O <=> 1,2-Diacyl-sn-glycerol + Orthophosphate (R02239, EC 3.1.3.4). Catalysed by phosphatidate phosphatase LPIN: SPRG_07269.
Step 4: 1,2-Diacyl-sn-glycerol <=> Triacylglycerol. Reaction R02251. No gene is listed for this step.

[Molybdenum cofactor biosynthesis, GTP => molybdenum cofactor (module M00880, partly present)]
Step 1: GTP <=> (8S)-3',8-Cyclo-7,8-dihydroguanosine 5'-triphosphate. Reaction R09394. No gene is listed for this step.
Step 2: (8S)-3',8-Cyclo-7,8-dihydroguanosine 5'-triphosphate <=> Precursor Z. Reaction R11372. No gene is listed for this step.
Step 3: Precursor Z <=> Molybdopterin. Precursor Z + 2 Thiocarboxy-[sulfur-carrier protein] <=> Molybdopterin + 2 Sulfur-carrier protein (R09395, EC 2.8.1.12). Catalysed by molybdopterin synthase catalytic subunit: SPRG_11363, SPRG_17371.
Step 4: Molybdopterin <=> Adenylated molybdopterin. ATP + Molybdopterin <=> Diphosphate + Adenylated molybdopterin (R09726, EC 2.7.7.75). Catalysed by gephyrin: SPRG_02192.
Step 5: Adenylated molybdopterin <=> Molybdoenzyme molybdenum cofactor. Adenylated molybdopterin + Molybdate <=> Molybdoenzyme molybdenum cofactor + AMP + H2O (R09735, EC 2.10.1.1). Catalysed by gephyrin: SPRG_02192.

[UDP-GlcNAc biosynthesis, eukaryotes, Fru-6P => UDP-GlcNAc (module M00892, partly present)]
Step 1: D-Fructose 6-phosphate <=> D-Glucosamine 6-phosphate. L-Glutamine + D-Fructose 6-phosphate <=> L-Glutamate + D-Glucosamine 6-phosphate (R00768, EC 2.6.1.16). Catalysed by glutamine---fructose-6-phosphate transaminase (isomerizing): SPRG_04965.
Step 2: D-Glucosamine 6-phosphate <=> N-Acetyl-D-glucosamine 6-phosphate. Reaction R02058. No gene is listed for this step.
Step 3: N-Acetyl-D-glucosamine 6-phosphate <=> N-Acetyl-alpha-D-glucosamine 1-phosphate (R08193, EC 5.4.2.3). Catalysed by phosphoacetylglucosamine mutase: SPRG_19514.
Step 4: N-Acetyl-alpha-D-glucosamine 1-phosphate <=> UDP-N-acetyl-alpha-D-glucosamine. UTP + N-Acetyl-alpha-D-glucosamine 1-phosphate <=> Diphosphate + UDP-N-acetyl-alpha-D-glucosamine (R00416, EC 2.7.7.23). Catalysed by UDP-N-acetylglucosamine/UDP-N-acetylgalactosamine diphosphorylase: SPRG_15908.

[Phenylalanine biosynthesis, chorismate => arogenate => phenylalanine (module M00910, partly present)]
Step 1: Chorismate <=> Prephenate (R01715, EC 5.4.99.5). Catalysed by chorismate mutase: SPRG_05285.
Step 2: Prephenate <=> L-Arogenate. Oxaloacetate + L-Arogenate <=> L-Aspartate + Prephenate (R01731, EC 2.6.1.78). Catalysed by bifunctional aspartate aminotransferase and glutamate/aspartate-prephenate aminotransferase: SPRG_20135. Alternatively: L-Arogenate + 2-Oxoglutarate <=> Prephenate + L-Glutamate (R07276, EC 2.6.1.79). Catalysed by bifunctional aspartate aminotransferase and glutamate/aspartate-prephenate aminotransferase: SPRG_20135.
Step 3: L-Arogenate <=> L-Phenylalanine. Reaction R00691. No gene is listed for this step.

[Betaine degradation, bacteria, betaine => pyruvate (module M00975, partly present)]
Step 1: Betaine <=> N,N-Dimethylglycine. Reaction R13016. No gene is listed for this step.
Step 2: N,N-Dimethylglycine <=> Sarcosine. N,N-Dimethylglycine + Tetrahydrofolate + Electron-transferring flavoprotein <=> Sarcosine + 5,10-Methylenetetrahydrofolate + Reduced electron-transferring flavoprotein (R01565, EC 1.5.8.4). Catalysed by dimethylglycine dehydrogenase: SPRG_07877.
Step 3: Sarcosine <=> Glycine. Reaction R00610 or R12967 or R13029. No gene is listed for this step.
Step 4: Glycine <=> L-Serine. Reaction R00945 (SPRG_08666, SPRG_10297), as in step 6 of module M00532.
Step 5: L-Serine <=> Pyruvate. L-Serine <=> Pyruvate + Ammonia (R00220, EC 4.3.1.17, 4.3.1.19). Catalysed by threonine dehydratase: SPRG_12259; L-serine/L-threonine ammonia-lyase: SPRG_04071.

[Thiamine salvage pathway, HMP/HET => TMP (module M00899, partly present)]
Step 1: 5-(2-Hydroxyethyl)-4-methylthiazole <=> 4-Methyl-5-(2-phosphooxyethyl)thiazole. Reaction R04448. No gene is listed for this step.
Step 2: New starting compound: 4-Amino-5-hydroxymethyl-2-methylpyrimidine <=> 4-Amino-2-methyl-5-(phosphooxymethyl)pyrimidine. ATP + 4-Amino-5-hydroxymethyl-2-methylpyrimidine <=> ADP + 4-Amino-2-methyl-5-(phosphooxymethyl)pyrimidine (R03471, EC 2.7.1.49). Catalysed by hydroxymethylpyrimidine kinase / phosphomethylpyrimidine kinase / thiamine-phosphate diphosphorylase: SPRG_10795.
Step 3: 4-Amino-2-methyl-5-(phosphooxymethyl)pyrimidine <=> 4-Amino-5-hydroxymethyl-2-methylpyrimidine diphosphate. Reaction R04509 (SPRG_10795), as in step 4 of module M00898.
Step 4: 4-Amino-5-hydroxymethyl-2-methylpyrimidine diphosphate + 4-Methyl-5-(2-phosphooxyethyl)thiazole <=> Thiamin monophosphate. 4-Amino-5-hydroxymethyl-2-methylpyrimidine diphosphate + 4-Methyl-5-(2-phosphooxyethyl)thiazole <=> Diphosphate + Thiamin monophosphate (R03223, EC 2.5.1.3). Catalysed by hydroxymethylpyrimidine kinase / phosphomethylpyrimidine kinase / thiamine-phosphate diphosphorylase: SPRG_10795.

[GABA (gamma-Aminobutyrate) shunt (module M00027, partly present)]
Step 1: L-Glutamate <=> 4-Aminobutanoate. L-Glutamate <=> 4-Aminobutanoate + CO2 (R00261, EC 4.1.1.15). Catalysed by glutamate decarboxylase: SPRG_00835.
Step 2: 4-Aminobutanoate <=> Succinate semialdehyde. 4-Aminobutanoate + 2-Oxoglutarate <=> Succinate semialdehyde + L-Glutamate (R01648, EC 2.6.1.19). Catalysed by 4-aminobutyrate aminotransferase: SPRG_01444; 4-aminobutyrate aminotransferase / (S)-3-amino-2-methylpropionate transaminase: SPRG_11495.
Step 3: Succinate semialdehyde <=> Succinate. Reaction R00713 or R00714. No gene is listed for this step.

[Polyamine biosynthesis, arginine => agmatine => putrescine => spermidine (module M00133, partly present)]
Step 1: L-Arginine <=> Agmatine. Reaction R00566. No gene is listed for this step.
Step 2: Agmatine <=> Putrescine. Reaction R01157. No gene is listed for this step.
Step 3: New starting compound: S-Adenosyl-L-methionine <=> S-Adenosylmethioninamine. S-Adenosyl-L-methionine + H+ <=> S-Adenosylmethioninamine + CO2 (R00178, EC 4.1.1.50). Catalysed by S-adenosylmethionine decarboxylase: SPRG_09135.
Step 4: S-Adenosylmethioninamine + Putrescine <=> Spermidine. S-Adenosylmethioninamine + Putrescine <=> 5'-Methylthioadenosine + Spermidine (R01920, EC 2.5.1.16). Catalysed by spermidine synthase: SPRG_08420.

[CMP-KDO biosynthesis, ribulose-5P => CMP-KDO (module M00063, partly present)]
Step 1: D-Ribulose 5-phosphate <=> D-Arabinose 5-phosphate. Reaction R01530. No gene is listed for this step.
Step 2: D-Arabinose 5-phosphate <=> 3-Deoxy-D-manno-octulosonate 8-phosphate. 3-Deoxy-D-manno-octulosonate 8-phosphate + Orthophosphate <=> Phosphoenolpyruvate + D-Arabinose 5-phosphate + H2O (R03254, EC 2.5.1.55). Catalysed by 2-dehydro-3-deoxyphosphooctonate aldolase (KDO 8-P synthase): SPRG_12526.
Step 3: 3-Deoxy-D-manno-octulosonate 8-phosphate <=> 3-Deoxy-D-manno-octulosonate. Reaction R03350. No gene is listed for this step.
Step 4: 3-Deoxy-D-manno-octulosonate <=> CMP-3-deoxy-D-manno-octulosonate. CTP + 3-Deoxy-D-manno-octulosonate <=> Diphosphate + CMP-3-deoxy-D-manno-octulosonate (R03351, EC 2.7.7.38). Catalysed by 3-deoxy-manno-octulosonate cytidylyltransferase (CMP-KDO synthetase): SPRG_14464.

[Catecholamine biosynthesis, tyrosine => dopamine => noradrenaline => adrenaline (module M00042, partly present)]
Step 1: L-Tyrosine <=> 3,4-Dihydroxy-L-phenylalanine. L-Tyrosine + Oxygen <=> 3,4-Dihydroxy-L-phenylalanine + H2O (R00731, EC 1.14.18.1). Catalysed by tyrosinase: SPRG_12341.
Step 2: 3,4-Dihydroxy-L-phenylalanine <=> Dopamine. 3,4-Dihydroxy-L-phenylalanine <=> Dopamine + CO2 (R02080, EC 4.1.1.28). Catalysed by aromatic-L-amino-acid/L-tryptophan decarboxylase: SPRG_03246.
Step 3: Dopamine <=> L-Noradrenaline. Reaction R02535. No gene is listed for this step.
Step 4: L-Noradrenaline <=> L-Adrenaline. Reaction R02533. No gene is listed for this step.

[Glutathione biosynthesis, glutamate => glutathione (module M00118, partly present)]
Step 1: L-Glutamate <=> gamma-L-Glutamyl-L-cysteine. ATP + L-Glutamate + L-Cysteine <=> ADP + Orthophosphate + gamma-L-Glutamyl-L-cysteine (R00894, EC 6.3.2.2). Catalysed by glutamate---cysteine ligase catalytic subunit: SPRG_03567.
Step 2: gamma-L-Glutamyl-L-cysteine <=> Glutathione. ATP + gamma-L-Glutamyl-L-cysteine + Glycine <=> ADP + Orthophosphate + Glutathione (R00497, EC 6.3.2.3). Catalysed by glutathione synthase: SPRG_09447.

[Propanoyl-CoA metabolism, propanoyl-CoA => succinyl-CoA (module M00741, partly present)]
Step 1: Propanoyl-CoA <=> (S)-Methylmalonyl-CoA. ATP + Propanoyl-CoA + HCO3- <=> ADP + Orthophosphate + (S)-Methylmalonyl-CoA (R01859, EC 6.4.1.3). Catalysed by propionyl-CoA carboxylase alpha subunit: SPRG_00057; propionyl-CoA carboxylase beta subunit: SPRG_04937.
Step 2: (S)-Methylmalonyl-CoA <=> (R)-Methylmalonyl-CoA. Reaction R02765. No gene is listed for this step.
Step 3: (R)-Methylmalonyl-CoA <=> Succinyl-CoA (R00833, EC 5.4.99.2). Catalysed by methylmalonyl-CoA mutase: SPRG_11033, SPRG_16016.

[Phosphatidylcholine (PC) biosynthesis, choline => PC (module M00090, partly present)]
Step 1: Choline <=> Choline phosphate. ATP + Choline <=> ADP + Choline phosphate (R01021, EC 2.7.1.32). Catalysed by choline/ethanolamine kinase: SPRG_02154, SPRG_02156, SPRG_02157, SPRG_02159.
Step 2: Choline phosphate <=> CDP-choline. CTP + Choline phosphate <=> Diphosphate + CDP-choline (R01890, EC 2.7.7.15). Catalysed by choline-phosphate cytidylyltransferase: SPRG_05773.
Step 3: CDP-choline <=> Phosphatidylcholine. Reaction R01321. No gene is listed for this step.

[Phosphatidylethanolamine (PE) biosynthesis, PA => PS => PE (module M00093, partly present)]
Step 1: Phosphatidate <=> CDP-diacylglycerol. CTP + Phosphatidate <=> Diphosphate + CDP-diacylglycerol (R01799, EC 2.7.7.41). Catalysed by phosphatidate cytidylyltransferase: SPRG_00016, SPRG_06553, SPRG_14247.
Step 2: CDP-diacylglycerol <=> Phosphatidylserine. Reaction R01800. No gene is listed for this step.
Step 3: Phosphatidylserine <=> Phosphatidylethanolamine. Phosphatidylserine <=> Phosphatidylethanolamine + CO2 (R02055, EC 4.1.1.65). Catalysed by phosphatidylserine decarboxylase: SPRG_02934.

[Lipoic acid biosynthesis, plants and bacteria, octanoyl-ACP => dihydrolipoyl-E2/H (module M00881, partly present)]
Step 1: Octanoyl-[acp] <=> [Lipoyl-carrier protein E2]-N6-octanoyl-L-lysine. Reaction R12427. No gene is listed for this step.
